One subsystem of Nocardia farcinica IFM 10152 (ModelSEED/ProjectNotebooks), a genome-scale metabolic model of Nocardia farcinica IFM 10152: 4 reactions and 7 genes.
The model file names no subsystems; reactions are grouped by the subsystem or pathway that their identifiers have in BiGG, VMH, KEGG or MetaCyc, so a group may be only a fragment of its pathway.

1. ATP:D-tagatose-6-phosphate 1-phosphotransferase, EC 2.7.1.11, 2.7.1.144, 2.7.1.56
   ATP + D-Tagatose 6-phosphate <=> ADP + D-Tagatose 1,6-biphosphate  (cytosol)
   Genes: peg_4089 or peg_5043 or peg_2804

2. ATP:D-galactose 1-phosphotransferase, EC 2.7.1.6
   ATP + Galactose <=> ADP + D-Galactose 1-phosphate  (cytosol)
   Genes: peg_4331

3. UDPglucose 4-epimerase, EC 5.1.3.2
   UDP-glucose <=> UDP-galactose  (cytosol)
   Genes: peg_4973 or peg_3681

4. UDP-D-galactopyranose furanomutase, EC 5.4.99.9
   UDP-galactose <=> UDP-D-galacto-1,4-furanose  (cytosol)
   Genes: peg_249

Subsystem: Galactose metabolism